D-Amino acid metabolism - Aeromonas hydrophila pc104A
KEGG pathway ahp00470
Organism: Aeromonas hydrophila pc104A (Prokaryotes > Bacteria > other Gammaproteobacteria > Aeromonas)
The steps and any description are KEGG's general ones. This genome's genes are matched to them by orthology.
Class: Metabolism > Metabolism of other amino acids

Reactions
L-Arginine <=> D-Arginine (R00567, EC 5.1.1.10). Catalysed by amino-acid racemase: V429_19770; amino-acid racemase: V429_14350.
L-Alanine <=> D-Alanine (R00401, EC 5.1.1.1). Catalysed by alanine racemase: alr (V429_05630), alr (V429_13925).
D-Alanine => D-Alanyl-D-alanine. ATP + 2 D-Alanine <=> ADP + Orthophosphate + D-Alanyl-D-alanine (R01150, EC 6.3.2.4). Catalysed by D-alanine-D-alanine ligase: V429_11275.
L-Glutamine <=> D-Glutamine (R00579, EC 5.1.1.10). Catalysed by amino-acid racemase: V429_19770; amino-acid racemase: V429_14350.
D-Glutamine => D-Glutamate. D-Glutamine + H2O <=> D-Glutamate + Ammonia (R01579, EC 3.5.1.2). Catalysed by glutaminase: V429_19210.
D-Glutamate => UDP-N-acetylmuramoyl-L-alanyl-D-glutamate. ATP + UDP-N-acetylmuramoyl-L-alanine + D-Glutamate <=> ADP + Orthophosphate + UDP-N-acetylmuramoyl-L-alanyl-D-glutamate (R02783, EC 6.3.2.9). Catalysed by UDP-N-acetylmuramoylalanine--D-glutamate ligase: murD (V429_21490).
L-Glutamate <=> D-Glutamate (R00260, EC 5.1.1.3). Catalysed by glutamate racemase: V429_00450.
L-Serine <=> D-Serine (R00589, EC 5.1.1.10). Catalysed by amino-acid racemase: V429_19770; amino-acid racemase: V429_14350.
D-Serine <=> Pyruvate. D-Serine <=> Pyruvate + Ammonia (R00221, EC 4.3.1.18). Catalysed by D-serine dehydratase: V429_08005.
L-Ornithine <=> D-Ornithine (R00672, EC 5.1.1.10). Catalysed by amino-acid racemase: V429_19770; amino-acid racemase: V429_14350.
D-Phenylalanine => Phenylpyruvate. D-Phenylalanine + H2O + Quinone <=> Phenylpyruvate + Ammonia + Hydroquinone (R01374, EC 1.4.5.1). Catalysed by D-amino-acid dehydrogenase: V429_10885.
L-Cysteine <=> D-Cysteine (R00903, EC 5.1.1.10). Catalysed by amino-acid racemase: V429_19770; amino-acid racemase: V429_14350.
LL-2,6-Diaminoheptanedioate <=> meso-2,6-Diaminoheptanedioate (R02735, EC 5.1.1.7). Catalysed by diaminopimelate epimerase: dapF (V429_02585).
meso-2,6-Diaminoheptanedioate => L-Lysine. meso-2,6-Diaminoheptanedioate <=> L-Lysine + CO2 (R00451, EC 4.1.1.20). Catalysed by diaminopimelate decarboxylase: V429_02580.
L-Lysine <=> D-Lysine (R00460, EC 5.1.1.10). Catalysed by amino-acid racemase: V429_19770; amino-acid racemase: V429_14350.
